# Metabolic pathways - Yersinia pestis Nepal516 (biovar Antiqua) (part 5 of 9)
KEGG pathway ypn01100
Organism: Yersinia pestis Nepal516 (biovar Antiqua) (Prokaryotes > Bacteria > Enterobacteria > Yersinia)
Genes are placed on KEGG's reference pathway by orthology. The organism may not use every step.

Reductive pentose phosphate cycle (Calvin cycle) (module M00165, partly present):
Step 9: From the product of step 7: D-Erythrose 4-phosphate + D-Fructose 6-phosphate <=> Sedoheptulose 7-phosphate + D-Glyceraldehyde 3-phosphate. Reaction R08575 (YPN_0335), as in step 7 of module M00004.
Step 10: From the product of step 8: Sedoheptulose 1,7-bisphosphate <=> Sedoheptulose 7-phosphate. Reaction R01845. No gene is listed for this step.
Step 11: Sedoheptulose 7-phosphate + D-Glyceraldehyde 3-phosphate <=> D-Ribose 5-phosphate + D-Xylulose 5-phosphate. Reaction R01641 (YPN_0779, YPN_0780, YPN_3123), as in step 6 of module M00004.
Step 12: D-Ribose 5-phosphate <=> D-Ribulose 5-phosphate. Reaction R01056 (YPN_2686, YPN_3114, YPN_0741), as in step 5 of module M00004.
Step 13: From the product of step 11: D-Xylulose 5-phosphate <=> D-Ribulose 5-phosphate. Reaction R01529 (YPN_3910), as in step 4 of module M00004.
Step 14: D-Ribulose 5-phosphate <=> D-Ribulose 1,5-bisphosphate. ATP + D-Ribulose 5-phosphate <=> ADP + D-Ribulose 1,5-bisphosphate (R01523, EC 2.7.1.19). Catalysed by phosphoribulokinase: YPN_3889.

Reductive citrate cycle (Arnon-Buchanan cycle) (module M00173, partly present):
Step 1: Acetyl-CoA <=> Pyruvate. Reaction R01196 (YPN_1793), as in the alternative to steps 1-3 of module M00307. Alternatively: Reaction R10866 (YPN_1793), as in the alternative to steps 1-3 of module M00307.
Step 2: Pyruvate <=> Phosphoenolpyruvate. ATP + Pyruvate + H2O <=> AMP + Phosphoenolpyruvate + Orthophosphate (R00199, EC 2.7.9.2). Catalysed by pyruvate, water dikinase: YPN_1863.
Step 3: Phosphoenolpyruvate <=> Oxaloacetate. Orthophosphate + Oxaloacetate <=> H2O + Phosphoenolpyruvate + CO2 (R00345, EC 4.1.1.31). Catalysed by phosphoenolpyruvate carboxylase: YPN_0040.
Step 4: Oxaloacetate <=> (S)-Malate. Reaction R00342 (YPN_3260), as in step 10 of module M00009.
Step 5: (S)-Malate <=> Fumarate. Reaction R01082 (YPN_0758, YPN_1736), as in step 9 of module M00009.
Step 6: Fumarate <=> Succinate. Reaction R02164 (YPN_2887, YPN_2886, YPN_2889, YPN_2888, YPN_3311, YPN_3312, YPN_3313, YPN_3314), as in step 8 of module M00009.
Step 7: Succinate <=> Succinyl-CoA. Reaction R00405 (YPN_2882, YPN_2883), as in step 7 of module M00009.
Step 8: Succinyl-CoA <=> 2-Oxoglutarate. Reaction R01197. No gene is listed for this step.
Step 9: 2-Oxoglutarate <=> Isocitrate. Reaction R00267 (YPN_1990), as in step 3 of module M00009.
Step 10: Isocitrate <=> cis-Aconitate. Reaction R01900 (YPN_1689, YPN_0673), as in step 2 of module M00009.
Step 11: cis-Aconitate <=> Citrate. Reaction R01325 (YPN_1689, YPN_0673), as in step 2 of module M00009.
Step 12: Citrate <=> (3S)-Citryl-CoA. Reaction R01322. No gene is listed for this step.
Step 13: (3S)-Citryl-CoA <=> Oxaloacetate + Acetyl-CoA. Reaction R00354. No gene is listed for this step.

KDO2-lipid A biosynthesis, Raetz pathway, LpxL-LpxM type (module M00060, partly present):
Step 1: UDP-N-acetyl-alpha-D-glucosamine <=> UDP-3-O-(3-hydroxytetradecanoyl)-N-acetylglucosamine. (3R)-3-Hydroxytetradecanoyl-[acyl-carrier protein] + UDP-N-acetyl-alpha-D-glucosamine <=> Acyl-carrier protein + UDP-3-O-(3-hydroxytetradecanoyl)-N-acetylglucosamine (R04567, EC 2.3.1.129). Catalysed by UDP-N-acetylglucosamine acyltransferase: YPN_2944.
Step 2: UDP-3-O-(3-hydroxytetradecanoyl)-N-acetylglucosamine <=> UDP-3-O-(3-hydroxytetradecanoyl)-D-glucosamine. UDP-3-O-(3-hydroxytetradecanoyl)-N-acetylglucosamine + H2O <=> UDP-3-O-(3-hydroxytetradecanoyl)-D-glucosamine + Acetate (R04587, EC 3.5.1.108). Catalysed by UDP-3-O-[3-hydroxymyristoyl] N-acetylglucosamine deacetylase: YPN_0427.
Step 3: UDP-3-O-(3-hydroxytetradecanoyl)-D-glucosamine <=> UDP-2,3-bis(3-hydroxytetradecanoyl)glucosamine. UDP-3-O-(3-hydroxytetradecanoyl)-D-glucosamine + (3R)-3-Hydroxytetradecanoyl-[acyl-carrier protein] <=> UDP-2,3-bis(3-hydroxytetradecanoyl)glucosamine + Acyl-carrier protein (R04550, EC 2.3.1.191). Catalysed by UDP-3-O-[3-hydroxymyristoyl] glucosamine N-acyltransferase: YPN_2946.
Step 4: UDP-2,3-bis(3-hydroxytetradecanoyl)glucosamine <=> Lipid X. UDP-2,3-bis(3-hydroxytetradecanoyl)glucosamine + H2O <=> UMP + Lipid X (R04549, EC 3.6.1.54). Catalysed by UDP-2,3-diacylglucosamine hydrolase: YPN_1015.
Step 5: UDP-2,3-bis(3-hydroxytetradecanoyl)glucosamine + Lipid X <=> Lipid A disaccharide. UDP-2,3-bis(3-hydroxytetradecanoyl)glucosamine + Lipid X <=> UDP + Lipid A disaccharide (R04606, EC 2.4.1.182). Catalysed by lipid-A-disaccharide synthase: YPN_2943.
Step 6: Lipid A disaccharide <=> 2,3,2'3'-Tetrakis(3-hydroxytetradecanoyl)-D-glucosaminyl-1,6-beta-D-glucosamine 1,4'-bisphosphate. ATP + Lipid A disaccharide <=> ADP + 2,3,2'3'-Tetrakis(3-hydroxytetradecanoyl)-D-glucosaminyl-1,6-beta-D-glucosamine 1,4'-bisphosphate (R04657, EC 2.7.1.130). Catalysed by tetraacyldisaccharide 4'-kinase: YPN_2581.
Step 7: 2,3,2'3'-Tetrakis(3-hydroxytetradecanoyl)-D-glucosaminyl-1,6-beta-D-glucosamine 1,4'-bisphosphate <=> 3-Deoxy-D-manno-octulosonyl-lipid IV(A). 2,3,2'3'-Tetrakis(3-hydroxytetradecanoyl)-D-glucosaminyl-1,6-beta-D-glucosamine 1,4'-bisphosphate + CMP-3-deoxy-D-manno-octulosonate <=> 3-Deoxy-D-manno-octulosonyl-lipid IV(A) + CMP (R04658, EC 2.4.99.12). Catalysed by 3-deoxy-D-manno-octulosonic-acid transferase: YPN_3795.
Step 8: 3-Deoxy-D-manno-octulosonyl-lipid IV(A) <=> KDO2-lipid IVA. 3-Deoxy-D-manno-octulosonyl-lipid IV(A) + CMP-3-deoxy-D-manno-octulosonate <=> KDO2-lipid IVA + CMP (R05074, EC 2.4.99.13). Catalysed by 3-deoxy-D-manno-octulosonic-acid transferase: YPN_3795.
Step 9: KDO2-lipid IVA <=> Lauroyl-KDO2-lipid IV(A). Reaction R05146. No gene is listed for this step.
Step 10: Lauroyl-KDO2-lipid IV(A) <=> KDO2-lipid A. Tetradecanoyl-[acp] + Lauroyl-KDO2-lipid IV(A) <=> KDO2-lipid A + Acyl-carrier protein (R05075, EC 2.3.1.243). Catalysed by lauroyl-Kdo2-lipid IVA myristoyltransferase: YPN_1540.

C5 isoprenoid biosynthesis, non-mevalonate pathway (module M00096, partly present):
Step 1: D-Glyceraldehyde 3-phosphate + Pyruvate <=> 1-Deoxy-D-xylulose 5-phosphate. Pyruvate + D-Glyceraldehyde 3-phosphate <=> 1-Deoxy-D-xylulose 5-phosphate + CO2 (R05636, EC 2.2.1.7). Catalysed by 1-deoxy-D-xylulose-5-phosphate synthase: YPN_0911.
Step 2: 1-Deoxy-D-xylulose 5-phosphate <=> 2-C-Methyl-D-erythritol 4-phosphate. 2-C-Methyl-D-erythritol 4-phosphate + NADP+ <=> 1-Deoxy-D-xylulose 5-phosphate + NADPH + H+ (R05688, EC 1.1.1.267). Catalysed by 1-deoxy-D-xylulose-5-phosphate reductoisomerase: YPN_2952.
Step 3: 2-C-Methyl-D-erythritol 4-phosphate <=> 4-(Cytidine 5'-diphospho)-2-C-methyl-D-erythritol. 2-C-Methyl-D-erythritol 4-phosphate + CTP <=> 4-(Cytidine 5'-diphospho)-2-C-methyl-D-erythritol + Diphosphate (R05633, EC 2.7.7.60). Catalysed by 2-C-methyl-D-erythritol 4-phosphate cytidylyltransferase: YPN_0732.
Step 4: 4-(Cytidine 5'-diphospho)-2-C-methyl-D-erythritol <=> 2-Phospho-4-(cytidine 5'-diphospho)-2-C-methyl-D-erythritol. 4-(Cytidine 5'-diphospho)-2-C-methyl-D-erythritol + ATP <=> 2-Phospho-4-(cytidine 5'-diphospho)-2-C-methyl-D-erythritol + ADP (R05634, EC 2.7.1.148). Catalysed by 4-diphosphocytidyl-2-C-methyl-D-erythritol kinase: YPN_1496.
Step 5: 2-Phospho-4-(cytidine 5'-diphospho)-2-C-methyl-D-erythritol <=> 2-C-Methyl-D-erythritol 2,4-cyclodiphosphate. 2-Phospho-4-(cytidine 5'-diphospho)-2-C-methyl-D-erythritol <=> 2-C-Methyl-D-erythritol 2,4-cyclodiphosphate + CMP (R05637, EC 4.6.1.12). Catalysed by 2-C-methyl-D-erythritol 2,4-cyclodiphosphate synthase: YPN_0733.
Step 6: 2-C-Methyl-D-erythritol 2,4-cyclodiphosphate <=> 1-Hydroxy-2-methyl-2-butenyl 4-diphosphate. 2-C-Methyl-D-erythritol 2,4-cyclodiphosphate + 2 Reduced ferredoxin <=> 1-Hydroxy-2-methyl-2-butenyl 4-diphosphate + H2O + 2 Oxidized ferredoxin (R08689, EC 1.17.7.1). Catalysed by (E)-4-hydroxy-3-methylbut-2-enyl-diphosphate synthase: YPN_1259. Alternatively: 1-Hydroxy-2-methyl-2-butenyl 4-diphosphate + H2O + Oxidized flavodoxin <=> 2-C-Methyl-D-erythritol 2,4-cyclodiphosphate + Reduced flavodoxin (R10859, EC 1.17.7.3). Catalysed by (E)-4-hydroxy-3-methylbut-2-enyl-diphosphate synthase: YPN_1259.
Step 7: 1-Hydroxy-2-methyl-2-butenyl 4-diphosphate <=> Isopentenyl diphosphate. 1-Hydroxy-2-methyl-2-butenyl 4-diphosphate + 2 Reduced ferredoxin + 2 H+ <=> Isopentenyl diphosphate + 2 Oxidized ferredoxin + H2O (R05884, EC 1.17.7.4). Catalysed by 4-hydroxy-3-methylbut-2-en-1-yl diphosphate reductase: YPN_0350.
Step 8: Isopentenyl diphosphate <=> Dimethylallyl diphosphate. Reaction R01123. No gene is listed for this step.

Pimeloyl-ACP biosynthesis, BioC-BioH pathway, malonyl-ACP => pimeloyl-ACP (module M00572, partly present):
Step 1: Malonyl-[acyl-carrier protein] <=> Malonyl-[acp] methyl ester. S-Adenosyl-L-methionine + Malonyl-[acyl-carrier protein] <=> S-Adenosyl-L-homocysteine + Malonyl-[acp] methyl ester (R09543, EC 2.1.1.197). Catalysed by malonyl-CoA O-methyltransferase: YPN_2848.
Step 2: Malonyl-[acp] methyl ester <=> 3-Ketoglutaryl-[acp] methyl ester. Malonyl-[acp] methyl ester + Malonyl-[acyl-carrier protein] <=> 3-Ketoglutaryl-[acp] methyl ester + CO2 + Acyl-carrier protein (R10115, EC 2.3.1.179, 2.3.1.41). Catalysed by 3-oxoacyl-[acyl-carrier-protein] synthase I: YPN_2189, YPN_2523; 3-oxoacyl-[acyl-carrier-protein] synthase II: YPN_2028, YPN_2552.
Step 3: 3-Ketoglutaryl-[acp] methyl ester <=> 3-Hydroxyglutaryl-[acp] methyl ester. 3-Ketoglutaryl-[acp] methyl ester + NADPH + H+ <=> 3-Hydroxyglutaryl-[acp] methyl ester + NADP+ (R10116, EC 1.1.1.100). Catalysed by 3-oxoacyl-[acyl-carrier protein] reductase: YPN_2030, YPN_2522.
Step 4: 3-Hydroxyglutaryl-[acp] methyl ester <=> Enoylglutaryl-[acp] methyl ester. 3-Hydroxyglutaryl-[acp] methyl ester <=> Enoylglutaryl-[acp] methyl ester + H2O (R10117, EC 4.2.1.59). Catalysed by 3-hydroxyacyl-[acyl-carrier-protein] dehydratase: YPN_2524, YPN_2945.
Step 5: Enoylglutaryl-[acp] methyl ester <=> Glutaryl-[acp] methyl ester. Reaction R10118. No gene is listed for this step.
Step 6: Glutaryl-[acp] methyl ester <=> 3-Ketopimeloyl-[acp] methyl ester. Glutaryl-[acp] methyl ester + Malonyl-[acyl-carrier protein] <=> 3-Ketopimeloyl-[acp] methyl ester + CO2 + Acyl-carrier protein (R10119, EC 2.3.1.179, 2.3.1.41). Catalysed by 3-oxoacyl-[acyl-carrier-protein] synthase I: YPN_2189, YPN_2523; 3-oxoacyl-[acyl-carrier-protein] synthase II: YPN_2028, YPN_2552.
Step 7: 3-Ketopimeloyl-[acp] methyl ester <=> 3-Hydroxypimeloyl-[acp] methyl ester. 3-Ketopimeloyl-[acp] methyl ester + NADPH + H+ <=> 3-Hydroxypimeloyl-[acp] methyl ester + NADP+ (R10120, EC 1.1.1.100). Catalysed by 3-oxoacyl-[acyl-carrier protein] reductase: YPN_2030, YPN_2522.
Step 8: 3-Hydroxypimeloyl-[acp] methyl ester <=> Enoylpimeloyl-[acp] methyl ester. 3-Hydroxypimeloyl-[acp] methyl ester <=> Enoylpimeloyl-[acp] methyl ester + H2O (R10121, EC 4.2.1.59). Catalysed by 3-hydroxyacyl-[acyl-carrier-protein] dehydratase: YPN_2524, YPN_2945.
Step 9: Enoylpimeloyl-[acp] methyl ester <=> Pimeloyl-[acyl-carrier protein] methyl ester. Reaction R10122. No gene is listed for this step.
Step 10: Pimeloyl-[acyl-carrier protein] methyl ester <=> Pimeloyl-[acyl-carrier protein]. Pimeloyl-[acyl-carrier protein] methyl ester + H2O <=> Pimeloyl-[acyl-carrier protein] + Methanol (R09725, EC 3.1.1.85). Catalysed by pimeloyl-[acyl-carrier protein] methyl ester esterase: YPN_3936.

CDP-Tyv biosynthesis, Glc-1P => CDP-Par => CDP-Tyv (module M01029, partly present):
Step 1: D-Glucose 1-phosphate <=> CDP-glucose. CTP + D-Glucose 1-phosphate <=> Diphosphate + CDP-glucose (R00956, EC 2.7.7.33). Catalysed by glucose-1-phosphate cytidylyltransferase: YPN_0974.
Step 2: CDP-glucose <=> CDP-4-dehydro-6-deoxy-D-glucose. CDP-glucose <=> CDP-4-dehydro-6-deoxy-D-glucose + H2O (R02426, EC 4.2.1.45). Catalysed by CDP-glucose 4,6-dehydratase: YPN_0976.
Step 3: CDP-4-dehydro-6-deoxy-D-glucose <=> CDP-4-dehydro-3,6-dideoxy-D-glucose. CDP-4-dehydro-3,6-dideoxy-D-glucose + NAD+ + H2O <=> CDP-4-dehydro-6-deoxy-D-glucose + NADH + H+ (R03391, EC 1.17.1.1). Catalysed by CDP-4-dehydro-6-deoxyglucose reductase, E3: YPN_0973; CDP-4-dehydro-6-deoxyglucose reductase, E1: YPN_0977. Alternatively: CDP-4-dehydro-3,6-dideoxy-D-glucose + NADP+ + H2O <=> CDP-4-dehydro-6-deoxy-D-glucose + NADPH + H+ (R03392, EC 1.17.1.1). Catalysed by CDP-4-dehydro-6-deoxyglucose reductase, E3: YPN_0973; CDP-4-dehydro-6-deoxyglucose reductase, E1: YPN_0977.
Step 4: CDP-4-dehydro-3,6-dideoxy-D-glucose <=> CDP-3,6-dideoxy-D-glucose. CDP-3,6-dideoxy-D-glucose + NADP+ <=> CDP-4-dehydro-3,6-dideoxy-D-glucose + NADPH + H+ (R04265, EC 1.1.1.342). Catalysed by CDP-paratose synthetase: YPN_0978.
Step 5: CDP-3,6-dideoxy-D-glucose <=> CDP-3,6-dideoxy-D-mannose. Reaction R04266. No gene is listed for this step.

Methylcitrate cycle (module M00982, partly present):
Step 1: Oxaloacetate + Propanoyl-CoA <=> 2-Methylcitrate. Reaction R00931. No gene is listed for this step.
Step 2: 2-Methylcitrate <=> 2-Methyl-trans-aconitate. Reaction R11263. No gene is listed for this step.
Step 3: 2-Methyl-trans-aconitate <=> (Z)-But-2-ene-1,2,3-tricarboxylate. Reaction R11264. No gene is listed for this step.
Step 4: (Z)-But-2-ene-1,2,3-tricarboxylate <=> (2S,3R)-3-Hydroxybutane-1,2,3-tricarboxylate. (2S,3R)-3-Hydroxybutane-1,2,3-tricarboxylate <=> (Z)-But-2-ene-1,2,3-tricarboxylate + H2O (R04425, EC 4.2.1.99). Catalysed by aconitate hydratase 2 / 2-methylisocitrate dehydratase: YPN_0673; aconitate hydratase A / 2-methylisocitrate dehydratase: YPN_1689.
Step 5: (2S,3R)-3-Hydroxybutane-1,2,3-tricarboxylate <=> Succinate. (2S,3R)-3-Hydroxybutane-1,2,3-tricarboxylate <=> Pyruvate + Succinate (R00409, EC 4.1.3.30). Catalysed by isocitrate/methylisocitrate lyase: YPN_0015.
Step 6: Succinate <=> Fumarate. Reaction R02164 (YPN_2887, YPN_2886, YPN_2889, YPN_2888, YPN_3311, YPN_3312, YPN_3313, YPN_3314), as in step 8 of module M00009.
Step 7: Fumarate <=> (S)-Malate. Reaction R01082 (YPN_0758, YPN_1736), as in step 9 of module M00009.
Step 8: (S)-Malate <=> Oxaloacetate. Reaction R00342 (YPN_3260), as in step 10 of module M00009.

Adenine ribonucleotide degradation, AMP => Urate (module M00958, partly present):
Step 1: AMP <=> IMP. Reaction R00181. No gene is listed for this step.
Step 2: IMP <=> Inosine. IMP + H2O <=> Inosine + Orthophosphate (R01126, EC 3.1.3.5, 3.1.3.-). Catalysed by 5'-nucleotidase: YPN_1110; 5'/3'-nucleotidase: YPN_0735; 5'-nucleotidase / UDP-sugar diphosphatase: YPN_0997, YPN_0998; GMP/IMP 5'-nucleotidase: YPN_3924.
Step 3: From the substrate of step 1: AMP <=> Adenosine. AMP + H2O <=> Adenosine + Orthophosphate (R00183, EC 3.1.3.5). Catalysed by 5'-nucleotidase: YPN_1110; 5'/3'-nucleotidase: YPN_0735; 5'-nucleotidase / UDP-sugar diphosphatase: YPN_0997, YPN_0998.
Step 4: Adenosine <=> Inosine. Adenosine + H2O <=> Inosine + Ammonia (R01560, EC 3.5.4.4). Catalysed by purine-nucleoside/S-methyl-5'-thioadenosine phosphorylase / adenosine deaminase: YPN_0820.
Step 5: Inosine <=> Hypoxanthine. Inosine + Orthophosphate <=> Hypoxanthine + alpha-D-Ribose 1-phosphate (R01863, EC 2.4.2.1). Catalysed by purine-nucleoside phosphorylase: YPN_2830; purine-nucleoside phosphorylase: YPN_0311; purine-nucleoside/S-methyl-5'-thioadenosine phosphorylase / adenosine deaminase: YPN_0820; purine/pyrimidine-nucleoside phosphorylase: YPN_0879.
Step 6: Hypoxanthine <=> Xanthine. Reaction R01768 or R01769. No gene is listed for this step.
Step 7: Xanthine <=> Urate. Reaction R02103 or R02107. No gene is listed for this step.

GABA (gamma-Aminobutyrate) shunt (module M00027, partly present):
Step 1: L-Glutamate <=> 4-Aminobutanoate. Reaction R00261. No gene is listed for this step.
Step 2: 4-Aminobutanoate <=> Succinate semialdehyde. 4-Aminobutanoate + 2-Oxoglutarate <=> Succinate semialdehyde + L-Glutamate (R01648, EC 2.6.1.19). Catalysed by 4-aminobutyrate aminotransferase: YPN_1294.
Step 3: Succinate semialdehyde <=> Succinate. Succinate semialdehyde + NAD+ + H2O <=> Succinate + NADH + H+ (R00713, EC 1.2.1.16). Catalysed by succinate-semialdehyde dehydrogenase / glutarate-semialdehyde dehydrogenase: YPN_2688, YPN_3485. Alternatively: Succinate semialdehyde + NADP+ + H2O <=> Succinate + NADPH + H+ (R00714, EC 1.2.1.16, 1.2.1.79). Catalysed by succinate-semialdehyde dehydrogenase / glutarate-semialdehyde dehydrogenase: YPN_2688, YPN_3485.

Polyamine biosynthesis, arginine => agmatine => putrescine => spermidine (module M00133, partly present):
Step 1: L-Arginine <=> Agmatine. L-Arginine <=> Agmatine + CO2 (R00566, EC 4.1.1.19). Catalysed by arginine decarboxylase: YPN_2775; arginine decarboxylase: YPN_3126.
Step 2: Agmatine <=> Putrescine. Reaction R01157. No gene is listed for this step.
Step 3: New starting compound: S-Adenosyl-L-methionine <=> S-Adenosylmethioninamine. S-Adenosyl-L-methionine + H+ <=> S-Adenosylmethioninamine + CO2 (R00178, EC 4.1.1.50). Catalysed by S-adenosylmethionine decarboxylase: YPN_0676.
Step 4: S-Adenosylmethioninamine + Putrescine <=> Spermidine. S-Adenosylmethioninamine + Putrescine <=> 5'-Methylthioadenosine + Spermidine (R01920, EC 2.5.1.16). Catalysed by spermidine synthase: YPN_0677.

C1-unit interconversion, prokaryotes (module M00140, partly present):
Step 1: Tetrahydrofolate <=> 5,10-Methylenetetrahydrofolate. 5,10-Methylenetetrahydrofolate + Glycine + H2O <=> Tetrahydrofolate + L-Serine (R00945, EC 2.1.2.1). Catalysed by glycine hydroxymethyltransferase: YPN_1232.
Step 2: 5,10-Methylenetetrahydrofolate <=> 5,10-Methenyltetrahydrofolate. 5,10-Methylenetetrahydrofolate + NADP+ <=> 5,10-Methenyltetrahydrofolate + NADPH (R01220, EC 1.5.1.5). Catalysed by methylenetetrahydrofolate dehydrogenase (NADP+) / methenyltetrahydrofolate cyclohydrolase: YPN_1020.
Step 3: 5,10-Methenyltetrahydrofolate <=> 10-Formyltetrahydrofolate. 5,10-Methenyltetrahydrofolate + H2O <=> 10-Formyltetrahydrofolate + H+ (R01655, EC 3.5.4.9). Catalysed by methylenetetrahydrofolate dehydrogenase (NADP+) / methenyltetrahydrofolate cyclohydrolase: YPN_1020.
Step 4: 10-Formyltetrahydrofolate <=> Tetrahydrofolate. Reaction R00943. No gene is listed for this step.

Isoleucine biosynthesis, pyruvate => 2-oxobutanoate (module M00535, partly present):
Step 1: Pyruvate <=> (R)-2-Methylmalate. Reaction R07399. No gene is listed for this step.
Step 2: (R)-2-Methylmalate <=> 2-Methylmaleate. (R)-2-Methylmalate <=> 2-Methylmaleate + H2O (R03896, EC 4.2.1.35). Catalysed by 3-isopropylmalate/(R)-2-methylmalate dehydratase large subunit: YPN_0401; 3-isopropylmalate/(R)-2-methylmalate dehydratase small subunit: YPN_0400.
Step 3: 2-Methylmaleate <=> D-erythro-3-Methylmalate. 2-Methylmaleate + H2O <=> D-erythro-3-Methylmalate (R03898, EC 4.2.1.35). Catalysed by 3-isopropylmalate/(R)-2-methylmalate dehydratase large subunit: YPN_0401; 3-isopropylmalate/(R)-2-methylmalate dehydratase small subunit: YPN_0400.
Step 4: D-erythro-3-Methylmalate <=> 2-Oxobutanoate. 2-Oxobutanoate + CO2 + NADH + H+ <=> D-erythro-3-Methylmalate + NAD+ (R00994, EC 1.1.1.85). Catalysed by 3-isopropylmalate dehydrogenase: YPN_0402.

Ascorbate degradation, ascorbate => D-xylulose-5P (module M00550, partly present):
Step 1: Ascorbate <=> L-Ascorbate 6-phosphate. Protein N(pi)-phospho-L-histidine + Ascorbate <=> Protein histidine + L-Ascorbate 6-phosphate (R07671, EC 2.7.1.194). Catalysed by ascorbate PTS system EIIA or EIIAB component: YPN_2161; ascorbate PTS system EIIB component: YPN_2162; ascorbate PTS system EIIC component: YPN_2165.
Step 2: L-Ascorbate 6-phosphate <=> 3-Dehydro-L-gulonate 6-phosphate. Reaction R07677. No gene is listed for this step.
Step 3: 3-Dehydro-L-gulonate 6-phosphate <=> L-Xylulose 5-phosphate. Reaction R07125. No gene is listed for this step.
Step 4: L-Xylulose 5-phosphate <=> L-Ribulose 5-phosphate. L-Ribulose 5-phosphate <=> L-Xylulose 5-phosphate (R03244, EC 5.1.3.22). Catalysed by L-ribulose-5-phosphate 3-epimerase: YPN_0760.
Step 5: L-Ribulose 5-phosphate <=> D-Xylulose 5-phosphate (R05850, EC 5.1.3.4). Catalysed by L-ribulose-5-phosphate 4-epimerase: YPN_0767, YPN_1699.

Cysteine biosynthesis, methionine => cysteine (module M00609, partly present):
Step 1: L-Methionine <=> S-Adenosyl-L-methionine. Orthophosphate + Diphosphate + S-Adenosyl-L-methionine <=> ATP + L-Methionine + H2O (R00177, EC 2.5.1.6). Catalysed by S-adenosylmethionine synthetase: YPN_3127.
Step 2: S-Adenosyl-L-methionine <=> S-Adenosyl-L-homocysteine. Reaction R10404. No gene is listed for this step.
Step 3: S-Adenosyl-L-homocysteine <=> S-Ribosyl-L-homocysteine. S-Adenosyl-L-homocysteine + H2O <=> S-Ribosyl-L-homocysteine + Adenine (R00194, EC 3.2.2.9). Catalysed by adenosylhomocysteine nucleosidase: YPN_0707.
Step 4: S-Ribosyl-L-homocysteine <=> L-Homocysteine. S-Ribosyl-L-homocysteine <=> (S)-4,5-Dihydroxypentane-2,3-dione + L-Homocysteine (R01291, EC 4.4.1.21). Catalysed by S-ribosylhomocysteine lyase: YPN_0794.
Step 5: L-Homocysteine <=> L-Cystathionine. Reaction R10305. No gene is listed for this step.
Step 6: L-Cystathionine <=> L-Cysteine. Reaction R01001. No gene is listed for this step.

Thiamine salvage pathway, HMP/HET => TMP (module M00899, partly present):
Step 1: 5-(2-Hydroxyethyl)-4-methylthiazole <=> 4-Methyl-5-(2-phosphooxyethyl)thiazole. Reaction R04448. No gene is listed for this step.
Step 2: New starting compound: 4-Amino-5-hydroxymethyl-2-methylpyrimidine <=> 4-Amino-2-methyl-5-(phosphooxymethyl)pyrimidine. ATP + 4-Amino-5-hydroxymethyl-2-methylpyrimidine <=> ADP + 4-Amino-2-methyl-5-(phosphooxymethyl)pyrimidine (R03471, EC 2.7.1.49). Catalysed by hydroxymethylpyrimidine/phosphomethylpyrimidine kinase: YPN_1278.
Step 3: 4-Amino-2-methyl-5-(phosphooxymethyl)pyrimidine <=> 4-Amino-5-hydroxymethyl-2-methylpyrimidine diphosphate. Reaction R04509 (YPN_1278), as in step 7 of module M00127.
Step 4: 4-Amino-5-hydroxymethyl-2-methylpyrimidine diphosphate + 4-Methyl-5-(2-phosphooxyethyl)thiazole <=> Thiamin monophosphate. 4-Amino-5-hydroxymethyl-2-methylpyrimidine diphosphate + 4-Methyl-5-(2-phosphooxyethyl)thiazole <=> Diphosphate + Thiamin monophosphate (R03223, EC 2.5.1.3). Catalysed by thiamine-phosphate pyrophosphorylase: YPN_0226.

C10-C20 isoprenoid biosynthesis, bacteria (module M00364, partly present):
Step 1: Dimethylallyl diphosphate + Isopentenyl diphosphate <=> Geranyl diphosphate. Dimethylallyl diphosphate + Isopentenyl diphosphate <=> Diphosphate + Geranyl diphosphate (R01658, EC 2.5.1.1). Catalysed by farnesyl diphosphate synthase: YPN_0912.
Step 2: Geranyl diphosphate + Isopentenyl diphosphate <=> trans,trans-Farnesyl diphosphate. Geranyl diphosphate + Isopentenyl diphosphate <=> Diphosphate + trans,trans-Farnesyl diphosphate (R02003, EC 2.5.1.10). Catalysed by farnesyl diphosphate synthase: YPN_0912.
Step 3: trans,trans-Farnesyl diphosphate + Isopentenyl diphosphate <=> Geranylgeranyl diphosphate. Reaction R02061. No gene is listed for this step.

Staphylopine biosynthesis, L-histidine => staphylopine (module M00949, partly present):
Step 1: L-Histidine <=> D-Histidine. Reaction R12313. No gene is listed for this step.
Step 2: D-Histidine <=> (2S)-2-Amino-4-{[(1R)-1-carboxy-2-(1H-imidazol-4-yl)ethyl]amino}butanoate. S-Adenosyl-L-methionine + D-Histidine <=> (2S)-2-Amino-4-{[(1R)-1-carboxy-2-(1H-imidazol-4-yl)ethyl]amino}butanoate + 5'-Methylthioadenosine (R12341, EC 2.5.1.152). Catalysed by histidine 2-aminobutanoyltransferase: YPN_2638.
Step 3: (2S)-2-Amino-4-{[(1R)-1-carboxy-2-(1H-imidazol-4-yl)ethyl]amino}butanoate <=> Staphylopine. Staphylopine + NADP+ + H2O <=> (2S)-2-Amino-4-{[(1R)-1-carboxy-2-(1H-imidazol-4-yl)ethyl]amino}butanoate + Pyruvate + NADPH + H+ (R12237, EC 1.5.1.52). Catalysed by staphylopine/pseudopaline/yersinopine dehydrogenase: YPN_2637.

Guanine ribonucleotide degradation, GMP => Urate (module M00959, partly present):
Step 1: GMP <=> Guanosine. GMP + H2O <=> Guanosine + Orthophosphate (R01227, EC 3.1.3.5, 3.1.3.-). Catalysed by 5'-nucleotidase: YPN_1110; 5'/3'-nucleotidase: YPN_0735; 5'-nucleotidase / UDP-sugar diphosphatase: YPN_0997, YPN_0998; GMP/IMP 5'-nucleotidase: YPN_3924.
Step 2: Guanosine <=> Guanine. Guanosine + Orthophosphate <=> Guanine + alpha-D-Ribose 1-phosphate (R02147, EC 2.4.2.1). Catalysed by purine-nucleoside phosphorylase: YPN_2830; purine-nucleoside phosphorylase: YPN_0311; purine-nucleoside/S-methyl-5'-thioadenosine phosphorylase / adenosine deaminase: YPN_0820; purine/pyrimidine-nucleoside phosphorylase: YPN_0879.
Step 3: Guanine <=> Xanthine. Reaction R01676. No gene is listed for this step.
Step 4: Xanthine <=> Urate. Reaction R02103 or R02107. No gene is listed for this step.

GDP-DDmanHep biosynthesis, sedoheptulose-7P => GDP-DDmanHep (module M01028, partly present):
Step 1: Sedoheptulose 7-phosphate <=> D-glycero-alpha-D-manno-Heptose 7-phosphate (R09769, EC 5.3.1.28). Catalysed by D-sedoheptulose 7-phosphate isomerase: YPN_0851.
Step 2: D-glycero-alpha-D-manno-Heptose 7-phosphate <=> D-glycero-alpha-D-manno-Heptose 1,7-bisphosphate. Reaction R09770. No gene is listed for this step.
Step 3: D-glycero-alpha-D-manno-Heptose 1,7-bisphosphate <=> D-glycero-alpha-D-manno-Heptose 1-phosphate. D-glycero-alpha-D-manno-Heptose 1,7-bisphosphate + H2O <=> D-glycero-alpha-D-manno-Heptose 1-phosphate + Orthophosphate (R09771, EC 3.1.3.83). Catalysed by D-glycero-D-manno-heptose 1,7-bisphosphate phosphatase: YPN_2925.
Step 4: D-glycero-alpha-D-manno-Heptose 1-phosphate <=> GDP-D-glycero-alpha-D-manno-heptose. Reaction R09772. No gene is listed for this step.

Further reactions:
- 3-Hydroxypropionyl-CoA <=> Propenoyl-CoA. 3-Hydroxypropionyl-CoA <=> Propenoyl-CoA + H2O (R03045, EC 4.2.1.17). Catalysed by 3-hydroxyacyl-CoA dehydrogenase / enoyl-CoA hydratase / 3-hydroxybutyryl-CoA epimerase: YPN_2200; 3-hydroxyacyl-CoA dehydrogenase / enoyl-CoA hydratase / 3-hydroxybutyryl-CoA epimerase / enoyl-CoA isomerase: YPN_0198.
- Propenoyl-CoA <=> Propanoyl-CoA. Propanoyl-CoA + NADP+ <=> Propenoyl-CoA + NADPH + H+ (R00919, EC 1.3.1.-). Catalysed by acrylyl-CoA reductase (NADPH): YPN_3508.
- 2-Hydroxymuconate <=> gamma-Oxalocrotonate (R03966, EC 5.3.2.6). Catalysed by 4-oxalocrotonate tautomerase: YPN_3639.
- Acetaldehyde <=> Acetyl-CoA. Acetaldehyde + CoA + NAD+ <=> Acetyl-CoA + NADH + H+ (R00228, EC 1.2.1.10). Catalysed by acetaldehyde dehydrogenase / alcohol dehydrogenase: YPN_1646.
- 2-Hydroxy-5-methyl-cis,cis-muconate <=> 2-Oxo-5-methyl-cis-muconate (R05389, EC 5.3.2.6). Catalysed by 4-oxalocrotonate tautomerase: YPN_3639.
- 3-Oxo-OPC8-CoA <=> OPC6-CoA. OPC6-CoA + Acetyl-CoA <=> CoA + 3-Oxo-OPC8-CoA (R07891, EC 2.3.1.16). Catalysed by acetyl-CoA acyltransferase: YPN_0197, YPN_2201.
- 3-Oxo-OPC6-CoA <=> OPC4-CoA. OPC4-CoA + Acetyl-CoA <=> CoA + 3-Oxo-OPC6-CoA (R07895, EC 2.3.1.16). Catalysed by acetyl-CoA acyltransferase: YPN_0197, YPN_2201.
- 3-Oxo-OPC4-CoA <=> (+)-7-Isojasmonic acid CoA. (+)-7-Isojasmonic acid CoA + Acetyl-CoA <=> CoA + 3-Oxo-OPC4-CoA (R07899, EC 2.3.1.16). Catalysed by acetyl-CoA acyltransferase: YPN_0197, YPN_2201.
- 2-Oxoglutarate <=> L-Glutamate. L-Glutamate + NADP+ + H2O <=> 2-Oxoglutarate + Ammonia + NADPH + H+ (R00248, EC 1.4.1.13, 1.4.1.4). Catalysed by glutamate dehydrogenase (NADP+): YPN_3620; glutamate synthase (NADPH) large chain: YPN_3439; glutamate synthase (NADPH) small chain: YPN_3440.
- 5'-Methylthioadenosine <=> 5-Methylthio-D-ribose. 5'-Methylthioadenosine + H2O <=> Adenine + 5-Methylthio-D-ribose (R01401, EC 3.2.2.9). Catalysed by adenosylhomocysteine nucleosidase: YPN_0707.
- 5'-Methylthioadenosine <=> S-Methyl-5-thio-D-ribose 1-phosphate. 5'-Methylthioadenosine + Orthophosphate <=> Adenine + S-Methyl-5-thio-D-ribose 1-phosphate (R01402, EC 2.4.2.28). Catalysed by purine-nucleoside/S-methyl-5'-thioadenosine phosphorylase / adenosine deaminase: YPN_0820.
- 4-Methylthio-2-oxobutanoic acid <=> L-Methionine. 4-Methylthio-2-oxobutanoic acid + L-Glutamate <=> L-Methionine + 2-Oxoglutarate (R07396, EC 2.6.1.57). Catalysed by aromatic-amino-acid transaminase: YPN_3348.
- Acetoacetyl-CoA + Acetyl-CoA <=> (S)-3-Hydroxy-3-methylglutaryl-CoA. (S)-3-Hydroxy-3-methylglutaryl-CoA + CoA <=> Acetyl-CoA + H2O + Acetoacetyl-CoA (R01978, EC 2.3.3.10). Catalysed by hydroxymethylglutaryl-CoA synthase: YPN_2521.
- trans-Anhydromevalonate 5-phosphate <=> Isopentenyl phosphate. trans-Anhydromevalonate 5-phosphate <=> Isopentenyl phosphate + CO2 (R12895, EC 4.1.1.126). Catalysed by flavin prenyltransferase: YPN_2174.
- 5-Oxopentanoate <=> Glutarate. 5-Oxopentanoate + NAD+ + H2O <=> Glutarate + NADH + H+ (R02401, EC 1.2.1.20). Catalysed by succinate-semialdehyde dehydrogenase / glutarate-semialdehyde dehydrogenase: YPN_2688, YPN_3485.
- L-Lysine <=> D-Lysine (R00460, EC 5.1.1.10). Catalysed by amino-acid racemase: YPN_2188; amino-acid racemase: YPN_1944.
- 2-Oxoadipate <=> (R)-2-Hydroxyglutarate. 2-Oxoadipate + Oxygen <=> (R)-2-Hydroxyglutarate + CO2 (R13011, EC 1.13.11.93). Catalysed by 2-oxoadipate dioxygenase/decarboxylase: YPN_2580.
- (R)-2-Hydroxyglutarate <=> 2-Oxoglutarate (R13036, EC 1.1.-.-). Catalysed by (R)-2-hydroxyglutarate dehydrogenase: YPN_1861.
